One subsystem of newmethylococcus_new (xinlia/BuildGEM), a genome-scale metabolic model of an organism or community that the file does not name: 3 reactions and 3 genes.

- L-Alanine <=> D-Alanine in the cytoplasm. alanine racemase (EC 5.1.1.1), encoded by MCA1734.
- ATP + 2 D-Alanine => Adenosine 5'-diphosphate + Phosphoric acid + D-Ala-D-Ala in the cytoplasm. D-alanine:D-alanine ligase (ADP-forming) (EC 6.3.2.4), encoded by MCA2426.
- Oxoglutaric acid; + D-Alanine <=> pyruvic acid + D-Glutamic acid in the cytoplasm. D-Alanine:2-oxoglutarate aminotransferase (EC 2.6.1.21), encoded by MCA0106.

Genes: MCA2426, MCA0106, MCA1734

Subsystem: D-Alanine metabolism